One subsystem of AGORA2 Lactobacillus rhamnosus R0011, a genome-scale metabolic model of Lactobacillus rhamnosus R0011, version 2.01: 7 reactions and 7 genes.
Reactions are grouped by the subsystem they have in other AGORA2 strains.

- 4-(cytidine 5-diphospho)-2-C-methyl-D-erythritol + ATP => 2-phospho-4-(cytidine 5-diphospho)-2-C-methyl-D-erythritol + ADP + H+ in the cytoplasm. 4-(cytidine 5-diphospho)-2-C-methyl-D-erythritol kinase (EC 2.7.1.148), encoded by R0011_RS08645.
- 2-trans,6-trans,10-trans-geranylgeranyl diphosphate(3-) + Isopentenyl diphosphate => all-trans-Pentaprenyl diphosphate + Diphosphate in the cytoplasm. geranylgeranyltranstransferase (EC 2.5.1.81), encoded by R0011_RS01160 or R0011_RS03470 or R0011_RS03475.
- Isopentenyl diphosphate + all-trans-Pentaprenyl diphosphate => all-trans-Hexaprenyl diphosphate + Diphosphate in the cytoplasm. trans-pentaprenyltranstransferase (EC 2.5.1.90), encoded by R0011_RS01160 or R0011_RS03470 or R0011_RS03475.
- all-trans-Hexaprenyl diphosphate + Isopentenyl diphosphate => all-trans-Heptaprenyl diphosphate + Diphosphate in the cytoplasm. trans-hexaprenyltranstransferase (EC 2.5.1.30), encoded by (R0011_RS03470 or R0011_RS01160) and R0011_RS03475.
- all-trans-Heptaprenyl diphosphate + Isopentenyl diphosphate => all-trans-Octaprenyl diphosphate + Diphosphate in the cytoplasm. all-trans-Heptaprenyltransferase (EC 2.5.1.90), no gene assigned.
- Dimethylallyl diphosphate + Leachianone G <=> Diphosphate + Sophoraflavanone G in the cytoplasm. dimethylallyl-diphosphate:leachianone-G 2-dimethylallyltransferase, encoded by R0011_RS09800.
- H2O + O2 + Prenyl-L-cysteine => L-cysteine + Hydrogen peroxide + Prenal in the cytoplasm. S-prenyl-L-cysteine:oxygen oxidoreductase, encoded by WP_005710569.1 or WP_005709966.1.

Genes: R0011_RS08645, R0011_RS01160, R0011_RS03470, R0011_RS03475, R0011_RS09800, WP_005710569.1, WP_005709966.1

Subsystem: Terpenoid backbone biosynthesis